Reactions with no subsystem in an organism or community that the file does not name (part 1 of 6)
Subsystem of matlab (LabFisUFV/lista-GEM), a genome-scale metabolic model of an organism or community that the file does not name. It holds 808 reactions and 203 genes.

1. 3-hexaprenyl-4,5-dihydroxybenzoate hydroxylase
   3-hexaprenyl-4-hydroxybenzoic acid + 0.5 oxygen => 3-hexaprenyl-4,5-dihydroxybenzoic acid  (cytoplasm)
   Genes: ODQ72439.1
   Note: Included by getModelFromHomology

2. 4PP-IP5 depyrophosphorylation to IP6, EC 2.7.4.21, 2.7.4.24, 3.6.1.52, 3.6.1.60
   4-diphospho-1D-myo-inositol pentakisphosphate + H2O <=> 2 H+ + myo-inositol hexakisphosphate + phosphate  (cytoplasm)
   Genes: ODQ70122.1
   Note: Included by getModelFromHomology

3. 6PP-IP5 depyrophosphorylation to IP6, EC 2.7.4.21, 2.7.4.24, 3.6.1.52, 3.6.1.60
   6-diphospho-1D-myo-inositol pentakisphosphate + H2O <=> 2 H+ + myo-inositol hexakisphosphate + phosphate  (cytoplasm)
   Genes: ODQ70122.1
   Note: Included by getModelFromHomology

4. 5-methylthioribose-1-phosphate isomerase
   S-methyl-5-thio-alpha-D-ribose 1-phosphate <=> S-methyl-5-thio-D-ribulose 1-phosphate  (cytoplasm)
   Genes: ODQ69699.1
   Note: Included by getModelFromHomology

5. 5-methylthio-5-deoxy-D-ribulose 1-phosphate dehydratase
   S-methyl-5-thio-D-ribulose 1-phosphate => 5-(methylsulfanyl)-2,3-dioxopentyl phosphate + H2O  (cytoplasm)
   Genes: ODQ75527.1
   Note: Included by getModelFromHomology

6. 5PP-IP5 pyrophosphorylation to 4,5-PP2-IP4, EC 2.7.4.21, 2.7.4.24
   5-diphospho-1D-myo-inositol pentakisphosphate + 2 H+ + phosphate <=> 4,5-bis(diphospho)-1D-myo-inositol tetrakisphosphate + H2O  (cytoplasm)
   Genes: ODQ70122.1
   Note: Included by getModelFromHomology

7. 5PP-IP5 pyrophosphorylation to 5,6-PP2-IP4, EC 2.7.4.21, 2.7.4.24
   5-diphospho-1D-myo-inositol pentakisphosphate + 2 H+ + phosphate <=> 5,6-bis(diphospho)-1D-myo-inositol tetrakisphosphate + H2O  (cytoplasm)
   Genes: ODQ70122.1
   Note: Included by getModelFromHomology

8. diphosphoinositol-1,3,4,6-tetrakisphosphate diphosphohydrolase, EC 3.6.1.52, 3.6.1.60
   5,6-bis(diphospho)-1D-myo-inositol tetrakisphosphate + 3 H2O => 6 H+ + 3 phosphate + myo-inositol 1,3,4,5,6-pentakisphosphate  (cytoplasm)
   Genes: ODQ72182.1
   Note: Identified from homology to Yarrowia lipolytica

9. ceramide-1 hydroxylase (24C), EC 1.-.-.-
   ceramide-1 (C24) + H+ + NADPH + oxygen => ceramide-2' (C24) + H2O + NADP(+)  (endoplasmic reticulum)
   Genes: ODQ73664.1
   Note: Included by getModelFromHomology

10. ceramide-1 hydroxylase (26C), EC 1.-.-.-
   ceramide-1 (C26) + H+ + NADPH + oxygen => ceramide-2' (C26) + H2O + NADP(+)  (endoplasmic reticulum)
   Genes: ODQ73664.1
   Note: Included by getModelFromHomology

11. ceramide-3 synthase (24C), EC 1.-.-.-
   ceramide-2 (C24) + H+ + NADPH + oxygen => ceramide-3 (C24) + H2O + NADP(+)  (endoplasmic reticulum)
   Genes: ODQ73664.1
   Note: Included by getModelFromHomology

12. ceramide-4 synthase (24C), EC 1.-.-.-
   ceramide-3 (C24) + H+ + NADPH + oxygen => ceramide-4 (C24) + H2O + NADP(+)  (endoplasmic reticulum)
   Genes: ODQ73664.1
   Note: Included by getModelFromHomology

13. ceramide-3 synthase (26C), EC 1.-.-.-
   ceramide-2 (C26) + H+ + NADPH + oxygen => ceramide-3 (C26) + H2O + NADP(+)  (endoplasmic reticulum)
   Genes: ODQ73664.1
   Note: Included by getModelFromHomology

14. ceramide-4 synthase (26C), EC 1.-.-.-
   ceramide-3 (C26) + H+ + NADPH + oxygen => ceramide-4 (C26) + H2O + NADP(+)  (endoplasmic reticulum)
   Genes: ODQ73664.1
   Note: Included by getModelFromHomology

15. D-arabinose 1-dehydrogenase (NAD), EC 1.1.1.116
   D-arabinose + NAD => D-arabinono-1,4-lactone + H+ + NADH  (cytoplasm)
   Genes: ODQ69751.1
   Note: Included by getModelFromHomology

16. D-arabinono-1,4-lactone oxidase, EC 1.1.3.37
   D-arabinono-1,4-lactone + oxygen <=> hydrogen peroxide + dehydro-D-arabinono-1,4-lactone  (cytoplasm)
   Genes: ODQ71971.1
   Note: Identified from homology to Yarrowia lipolytica

17. dihydroneopterin monophosphate dephosphorylase, EC 3.6.-.-
   7,8-dihydroneopterin 3'-phosphate + H2O => 7,8-dihydroneopterin + phosphate  (cytoplasm)
   Genes: ODQ71548.1
   Note: Included by getModelFromHomology

18. diphthine synthase, EC 2.1.1.314
   2-(3-amino-3-carboxypropyl)-L-histidine + S-adenosyl-L-methionine => 2-[3-carboxy-3-(methylammonio)propyl]-L-histidine + H+ + S-adenosyl-L-homocysteine  (cytoplasm)
   Genes: ODQ71974.1
   Note: Included by getModelFromHomology

19. S-Adenosyl-L-methionine:protein-C-terminal-S-farnesyl-L-cysteine O-methyltransferase, EC 2.1.1.100
   S-adenosyl-L-methionine + Protein C-terminal S-farnesyl-L-cysteine <=> S-adenosyl-L-homocysteine + Protein C-terminal S-farnesyl-L-cysteine methyl ester  (cytoplasm)
   Genes: ODQ69267.1
   Note: Included by getModelFromHomology

20. S-adenosyl-L-methionine:carnosine N-methyltransferase, EC 2.1.1.22
   S-adenosyl-L-methionine + carnosine <=> H+ + S-adenosyl-L-homocysteine + anserine  (cytoplasm)
   Genes: ODQ70732.1
   Note: Included by getModelFromHomology

21. fumarate reductase, EC 1.3.1.6
   FADH2 + fumarate <=> FAD + succinate  (mitochondrion)
   Genes: ODQ69930.1
   Note: Included by getModelFromHomology

22. soluble fumarate reductase, EC 1.3.1.6
   FADH2 + fumarate <=> FAD + succinate  (cytoplasm)
   Genes: ODQ72250.1 or ODQ73378.1
   Note: Included by getModelFromHomology

23. O-Succinyl-L-homoserine succinate-lyase (deaminating; 2-oxobutanoate-forming), EC 2.5.1.48
   H2O + O-succinyl-L-homoserine <=> 2-oxobutanoate + ammonium + H+ + succinate  (cytoplasm)
   Genes: ODQ73735.1
   Note: Included by getModelFromHomology

24. glutaminase
   H2O + L-glutamine => ammonium + L-glutamate  (cytoplasm)
   Genes: ODQ72135.1
   Note: Included by getModelFromHomology

25. 2-keto-4-methylthiobutyrate transamination
   4-methylthio-2-oxobutanoate + L-glutamate => 2-oxoglutarate + L-methionine  (cytoplasm)
   Genes: ODQ72828.1 or ODQ75243.1 or ODQ72828.1 or ODQ75243.1
   Note: Included by getModelFromHomology

26. taurine dioxygenase, EC 1.14.11.-
   2-oxoglutarate + oxygen + taurine => aminoacetaldehyde + carbon dioxide + H+ + succinate + sulphite  (cytoplasm)
   Genes: ODQ70582.1 or ODQ75428.1 or ODQ70582.1 or ODQ75428.1
   Note: Included by getModelFromHomology

27. L-Alanine:2-oxoglutarate aminotransferase, EC 2.6.1.2
   2-oxoglutarate + L-alanine <=> L-glutamate + pyruvate  (cytoplasm)
   Genes: ODQ72596.1
   Note: Included by getModelFromHomology

28. D-ribose 5-phosphate,D-glyceraldehyde 3-phosphate pyridoxal 5-phosphate-lyase (glutamine-hydrolyzing), EC 4.3.3.6, 3.5.1.2
   glyceraldehyde 3-phosphate + L-glutamine + aldehydo-D-ribose 5-phosphate <=> H+ + 3 H2O + L-glutamate + phosphate + pyridoxal 5'-phosphate  (cytoplasm)
   Genes: ODQ72135.1
   Note: Included by getModelFromHomology

29. D-ribulose 5-phosphate,D-glyceraldehyde 3-phosphate pyridoxal 5-phosphate-lyase, EC 3.5.1.2, 4.3.3.6
   D-ribulose 5-phosphate + glyceraldehyde 3-phosphate + L-glutamine <=> H+ + 3 H2O + L-glutamate + phosphate + pyridoxal 5'-phosphate  (cytoplasm)
   Genes: ODQ73040.1
   Note: Included by getModelFromHomology

30. 4-hydroxy-4-methyl-2-oxoglutarate pyruvate-lyase (pyruvate-forming), EC 4.1.3.17, 4.1.1.3
   4-hydroxy-4-methyl-2-oxoglutarate <=> 2 pyruvate  (cytoplasm)
   Genes: ODQ71088.1
   Note: Included by getModelFromHomology

31. Deaminated glutathione amidase (dGSH amidase) (EC 3.5.1.-) (Nitrilase homolog 1)
   H2O + N-(4-oxoglutarate)-L-cysteinylglycine <=> 2-oxoglutarate + L-cysteinylglycine  (cytoplasm)
   Genes: ODQ71585.1
   Note: Included by getModelFromHomology

32. Monoamide of a dicarboxylic acid amidohydrolase, EC 3.5.1.3
   H2O + 2-Oxoglutaramate <=> 2-oxoglutarate + ammonium  (cytoplasm)
   Genes: ODQ73208.1
   Note: Included by getModelFromHomology

33. L-cysteinylglycine dipeptidase, EC 3.4.13.-
   H2O + L-cysteinylglycine <=> L-cysteine + L-glycine  (cytoplasm)
   Genes: ODQ75435.1
   Note: Included by getModelFromHomology

34. Cys-Gly metallodipeptidase DUG1 (EC 3.4.13.-) (Deficient in utilization of glutathione protein 1) (GSH degradosomal complex subunit DUG1)
   H2O + R-S-Cysteinylglycine <=> L-glycine + S-Substituted L-cysteine  (cytoplasm)
   Genes: ODQ75435.1
   Note: Included by getModelFromHomology

35. D-aminoacyl-tRNA deacylase (DTD) (EC 3.1.1.96) (D-tyrosyl-tRNA(Tyr) deacylase) (Gly-tRNA(Ala) deacylase) (EC 3.1.1.-)
   H2O + Glycyl-tRNA(Ala) <=> L-glycine + tRNA(Ala)  (cytoplasm)
   Genes: ODQ74467.1
   Note: Included by getModelFromHomology

36. Thiamine thiazole synthase (Thiazole biosynthetic enzyme)
   L-glycine + NAD + Sulfur donor <=> 3 H2O + nicotinamide + ADP-5-ethyl-4-methylthiazole-2-carboxylate  (cytoplasm)
   Genes: ODQ71119.1
   Note: Included by getModelFromHomology

37. nicotinamide N-methyltransferase, EC 2.1.1.-
   nicotinamide + S-adenosyl-L-methionine => S-adenosyl-L-homocysteine + 1-methylnicotinamide  (cytoplasm)
   Genes: ODQ75027.1
   Note: Identified from homology to Yarrowia lipolytica

38. L-methionine:thioredoxin-disulfide S-oxidoreductase, EC 1.8.4.11
   H2O + L-methionine + TRX1 disulphide <=> TRX1 + L-methionine (S)-S-oxide  (cytoplasm)
   Genes: ODQ74285.1
   Note: Included by getModelFromHomology

39. L-methionine:oxidized-thioredoxin S-oxidoreductase, EC 1.8.4.14
   H2O + L-methionine + TRX1 disulphide <=> TRX1 + L-Methionine S-oxide  (cytoplasm)
   Genes: ODQ73874.1
   Note: Included by getModelFromHomology

40. heme O monooxygenase, EC 1.18.1.6
   heme o + NADH + oxygen => H2O + heme a + NAD  (mitochondrion)
   Genes: ODQ71130.1
   Note: Included by getModelFromHomology

41. hnRNP arginine N-methyltransferase, EC 2.1.1.-
   L-histidine + S-adenosyl-L-methionine => H+ + N(pros)-methyl-L-histidine + S-adenosyl-L-homocysteine  (cytoplasm)
   Genes: ODQ71595.1 or ODQ72681.1
   Note: Included by getModelFromHomology

42. lactaldehyde dehydrogenase
   (S)-lactaldehyde + H2O + NAD => (S)-lactate + 2 H+ + NADH  (cytoplasm)
   Genes: ODQ69632.1 or ODQ76344.1
   Note: Included by getModelFromHomology

43. NADH:ubiquinone oxidoreductase, EC 1.6.5.9
   H+ + NADH + ubiquinone-6 => NAD + ubiquinol-6  (mitochondrion)
   Genes: ODQ71704.1 or ODQ76470.1
   Note: Included by getModelFromHomology

44. nucleoside diphosphatase, EC 3.6.1.42
   H2O + UDP => H+ + phosphate + UMP  (Golgi)
   Genes: ODQ73111.1
   Note: Included by getModelFromHomology

45. nucleoside-diphosphatase (GDP), Golgi, EC 3.6.1.42
   GDP + H2O => GMP + H+ + phosphate  (Golgi)
   Genes: ODQ73111.1
   Note: Included by getModelFromHomology

46. UDP-glucose:ergosterol glucosyltransferase, EC 2.4.1.173
   ergosterol + UDP-D-glucose => ergosterol 3-beta-D-glucoside + H+ + UDP  (cytoplasm)
   Genes: ODQ72821.1
   Note: Included by getModelFromHomology

47. xanthine phosphoribosyltransferase, EC 2.4.2.-
   9H-xanthine + PRPP => diphosphate + xanthosine-5-phosphate  (cytoplasm)
   Genes: ODQ70741.1
   Note: Included by getModelFromHomology

48. yUMP synthetase, EC 5.4.99.-, 5.4.99.25, 5.4.99.44, 5.4.99.45
   ribose-5-phosphate + uracil <=> H2O + pseudouridine 5'-phosphate  (cytoplasm)
   Genes: ODQ70613.1 or ODQ73686.1
   Note: Included by getModelFromHomology

49. 4-amino-5-hydroxymethyl-2-methylpyrimidine synthetase
   5'-phosphoribosyl-5-aminoimidazole + 2 H+ => 4-amino-5-hydroxymethyl-2-methylpyrimidine + glycolaldehyde + phosphate  (cytoplasm)
   Genes: ODQ70024.1
   Note: Included by getModelFromHomology

50. 5'-nucleotidase (GMP)
   GMP + H2O => guanosine + phosphate  (cytoplasm)
   Genes: ODQ69049.1
   Note: Included by getModelFromHomology

51. cytidylate kinase (CMP)
   ATP + CMP => ADP + CDP  (cytoplasm)
   Genes: ODQ74429.1
   Note: Included by getModelFromHomology

52. cytidylate kinase (dCMP)
   ATP + dCMP <=> ADP + dCDP  (cytoplasm)
   Genes: ODQ74429.1
   Note: Included by getModelFromHomology

53. FMN adenylyltransferase
   ATP + FMN + H+ => diphosphate + FAD  (mitochondrion)
   Genes: ODQ75166.1
   Note: Included by getModelFromHomology

54. 2-enoyl-CoA hydratase (3-hydroxydecanoyl-CoA), EC 1.1.1.n12, 4.2.1.119
   H2O + trans-dec-2-enoyl-CoA => (R)-3-hydroxydecanoyl-CoA  (peroxisome)
   Genes: ODQ69616.1 or ODQ72291.1 or ODQ74051.1
   Note: Included by getModelFromHomology

55. 3-hydroxyacyl-CoA dehydrogenase (3-oxodecanoyl-CoA), EC 1.1.1.n12, 4.2.1.119
   (R)-3-hydroxydecanoyl-CoA + NAD => 3-oxodecanoyl-CoA + H+ + NADH  (peroxisome)
   Genes: ODQ69616.1 or ODQ72291.1 or ODQ74051.1
   Note: Included by getModelFromHomology

56. 2-enoyl-CoA hydratase (3-hydroxydodecanoyl-CoA), EC 1.1.1.n12, 4.2.1.119
   H2O + trans-dodec-2-enoyl-CoA => (R)-3-hydroxylauroyl-CoA  (peroxisome)
   Genes: ODQ69616.1 or ODQ72291.1 or ODQ74051.1
   Note: Included by getModelFromHomology

57. 3-hydroxyacyl-CoA dehydrogenase (3-oxododecanoyl-CoA), EC 1.1.1.n12, 4.2.1.119
   (R)-3-hydroxylauroyl-CoA + NAD => 3-oxolauroyl-CoA + H+ + NADH  (peroxisome)
   Genes: ODQ69616.1 or ODQ72291.1 or ODQ74051.1
   Note: Included by getModelFromHomology

58. 2-enoyl-CoA hydratase (3-hydroxytetradecanoyl-CoA), EC 1.1.1.n12, 4.2.1.119
   H2O + trans-tetradec-2-enoyl-CoA => (S)-3-hydroxytetradecanoyl-CoA  (peroxisome)
   Genes: ODQ69616.1 or ODQ72291.1 or ODQ74051.1
   Note: Included by getModelFromHomology

59. 3-hydroxyacyl-CoA dehydrogenase (3-oxotetradecanoyl-CoA), EC 1.1.1.n12, 4.2.1.119
   (S)-3-hydroxytetradecanoyl-CoA + NAD => 3-oxotetradecanoyl-CoA + H+ + NADH  (peroxisome)
   Genes: ODQ69616.1 or ODQ72291.1 or ODQ74051.1
   Note: Included by getModelFromHomology

60. 2-enoyl-CoA hydratase (3-hydroxyhexadecanoyl-CoA), EC 1.1.1.n12, 4.2.1.119
   H2O + hexadec-2-enoyl-CoA => (S)-3-hydroxypalmitoyl-CoA  (peroxisome)
   Genes: ODQ69616.1 or ODQ72291.1 or ODQ74051.1
   Note: Included by getModelFromHomology

61. 3-hydroxyacyl-CoA dehydrogenase (3-oxohexadecanoyl-CoA), EC 1.1.1.n12, 4.2.1.119
   (S)-3-hydroxypalmitoyl-CoA + NAD => 3-oxopalmitoyl-CoA + H+ + NADH  (peroxisome)
   Genes: ODQ69616.1 or ODQ72291.1 or ODQ74051.1
   Note: Included by getModelFromHomology

62. 2-enoyl-CoA hydratase (3-hydroxyoctadecanoyl-CoA), EC 1.1.1.n12, 4.2.1.119
   H2O + trans-octadec-2-enoyl-CoA => 3-hydroxyoctadecanoyl-CoA  (peroxisome)
   Genes: ODQ69616.1 or ODQ72291.1 or ODQ74051.1
   Note: Included by getModelFromHomology

63. 3-hydroxyacyl-CoA dehydrogenase (3-oxooctadecanoyl-CoA), EC 1.1.1.n12, 4.2.1.119
   3-hydroxyoctadecanoyl-CoA + NAD => 3-oxooctadecanoyl-CoA + H+ + NADH  (peroxisome)
   Genes: ODQ69616.1 or ODQ72291.1 or ODQ74051.1
   Note: Included by getModelFromHomology

64. 2-enoyl-CoA hydratase (3-hydroxyhexacosanoyl-CoA), EC 1.1.1.n12, 4.2.1.119
   H2O + trans-hexacos-2-enoyl-CoA => (S)-3-hydroxyhexacosanoyl-CoA  (peroxisome)
   Genes: ODQ69616.1 or ODQ72291.1 or ODQ74051.1
   Note: Included by getModelFromHomology

65. 3-hydroxyacyl-CoA dehydrogenase (3-oxohexacosanoyl-CoA), EC 1.1.1.n12, 4.2.1.119
   (S)-3-hydroxyhexacosanoyl-CoA + NAD => 3-oxohexacosanoyl-CoA + H+ + NADH  (peroxisome)
   Genes: ODQ69616.1 or ODQ72291.1 or ODQ74051.1
   Note: Included by getModelFromHomology

66. 2-enoyl-CoA hydratase (3-hydroxybutanoyl-CoA), EC 1.1.1.n12, 4.2.1.119
   H2O + but-2-enoyl-CoA => (R)-3-hydroxybutanoyl-CoA  (peroxisome)
   Genes: ODQ69616.1 or ODQ72291.1 or ODQ74051.1
   Note: Included by getModelFromHomology

67. 3-hydroxyacyl-CoA dehydrogenase (3-oxobutanoyl-CoA), EC 1.1.1.n12, 4.2.1.119
   NAD + (R)-3-hydroxybutanoyl-CoA => H+ + NADH + acetoacetyl-CoA  (peroxisome)
   Genes: ODQ69616.1 or ODQ72291.1 or ODQ74051.1
   Note: Included by getModelFromHomology

68. 2-enoyl-CoA hydratase (3-hydroxyhexanoyl-CoA), EC 1.1.1.n12, 4.2.1.119
   H2O + trans-hex-2-enoyl-CoA => (R)-3-hydroxyhexanoyl-CoA  (peroxisome)
   Genes: ODQ69616.1 or ODQ72291.1 or ODQ74051.1
   Note: Included by getModelFromHomology

69. 3-hydroxyacyl-CoA dehydrogenase (3-oxohexanoyl-CoA), EC 1.1.1.n12, 4.2.1.119
   NAD + (R)-3-hydroxyhexanoyl-CoA => H+ + NADH + 3-oxohexanoyl-CoA  (peroxisome)
   Genes: ODQ69616.1 or ODQ72291.1 or ODQ74051.1
   Note: Included by getModelFromHomology

70. 2-enoyl-CoA hydratase (3-hydroxyoctanoyl-CoA), EC 1.1.1.n12, 4.2.1.119
   H2O + trans-oct-2-enoyl-CoA => (R)-3-hydroxyoctanoyl-CoA  (peroxisome)
   Genes: ODQ69616.1 or ODQ72291.1 or ODQ74051.1
   Note: Included by getModelFromHomology

71. 3-hydroxyacyl-CoA dehydrogenase (3-oxooctanoyl-CoA), EC 1.1.1.n12, 4.2.1.119
   NAD + (R)-3-hydroxyoctanoyl-CoA => H+ + NADH + 3-oxooctanoyl-CoA  (peroxisome)
   Genes: ODQ69616.1 or ODQ72291.1 or ODQ74051.1
   Note: Included by getModelFromHomology

72. 2-enoyl-CoA hydratase (3-hydroxyicosanoyl-CoA), EC 1.1.1.n12, 4.2.1.119
   H2O + trans-icos-2-enoyl-CoA => (R)-3-hydroxyicosanoyl-CoA  (peroxisome)
   Genes: ODQ69616.1 or ODQ72291.1 or ODQ74051.1
   Note: Included by getModelFromHomology

73. 3-hydroxyacyl-CoA dehydrogenase (3-oxoicosanoyl-CoA), EC 1.1.1.n12, 4.2.1.119
   NAD + (R)-3-hydroxyicosanoyl-CoA => H+ + NADH + 3-oxoicosanoyl-CoA  (peroxisome)
   Genes: ODQ69616.1 or ODQ72291.1 or ODQ74051.1
   Note: Included by getModelFromHomology

74. 2-enoyl-CoA hydratase (3-hydroxydocosanoyl-CoA), EC 1.1.1.n12, 4.2.1.119
   H2O + trans-docos-2-enoyl-CoA => (R)-3-hydroxydocosanoyl-CoA  (peroxisome)
   Genes: ODQ69616.1 or ODQ72291.1 or ODQ74051.1
   Note: Included by getModelFromHomology

75. 3-hydroxyacyl-CoA dehydrogenase (3-oxodocosanoyl-CoA), EC 1.1.1.n12, 4.2.1.119
   NAD + (R)-3-hydroxydocosanoyl-CoA => H+ + NADH + 3-oxodocosanoyl-CoA  (peroxisome)
   Genes: ODQ69616.1 or ODQ72291.1 or ODQ74051.1
   Note: Included by getModelFromHomology

76. 2-enoyl-CoA hydratase (3-hydroxytetracosanoyl-CoA), EC 1.1.1.n12, 4.2.1.119
   H2O + trans-tetracos-2-enoyl-CoA => (R)-3-hydroxytetracosanoyl-CoA  (peroxisome)
   Genes: ODQ69616.1 or ODQ72291.1 or ODQ74051.1
   Note: Included by getModelFromHomology

77. 3-hydroxyacyl-CoA dehydrogenase (3-oxotetracosanoyl-CoA), EC 1.1.1.n12, 4.2.1.119
   NAD + (R)-3-hydroxytetracosanoyl-CoA => H+ + NADH + 3-oxotetracosanoyl-CoA  (peroxisome)
   Genes: ODQ69616.1 or ODQ72291.1 or ODQ74051.1
   Note: Included by getModelFromHomology

78. 2-enoyl-CoA hydratase (3-hydroxy-cis-hexadec-9-enoyl-CoA), EC 1.1.1.n12, 4.2.1.119
   H2O + trans-2,cis-9-hexadecadienoyl-CoA => (R)-3-hydroxy-cis-hexadec-9-enoyl-CoA  (peroxisome)
   Genes: ODQ69616.1 or ODQ72291.1 or ODQ74051.1
   Note: Included by getModelFromHomology

79. 3-hydroxyacyl-CoA dehydrogenase (3-oxo-cis-hexadec-9-enoyl-CoA), EC 1.1.1.n12, 4.2.1.119
   NAD + (R)-3-hydroxy-cis-hexadec-9-enoyl-CoA => H+ + NADH + 3-oxo-cis-hexadec-9-enoyl-CoA  (peroxisome)
   Genes: ODQ69616.1 or ODQ72291.1 or ODQ74051.1
   Note: Included by getModelFromHomology

80. 2-enoyl-CoA hydratase (3-hydroxy-cis-tetradec-7-enoyl-CoA), EC 1.1.1.n12, 4.2.1.119
   H2O + trans-2,cis-7-tetradecadienoyl-CoA => (R)-3-hydroxy-cis-tetradec-7-enoyl-CoA  (peroxisome)
   Genes: ODQ69616.1 or ODQ72291.1 or ODQ74051.1
   Note: Included by getModelFromHomology

81. 3-hydroxyacyl-CoA dehydrogenase (3-oxo-cis-tetradec-7-enoyl-CoA), EC 1.1.1.n12, 4.2.1.119
   NAD + (R)-3-hydroxy-cis-tetradec-7-enoyl-CoA => H+ + NADH + 3-oxo-cis-tetradec-7-enoyl-CoA  (peroxisome)
   Genes: ODQ69616.1 or ODQ72291.1 or ODQ74051.1
   Note: Included by getModelFromHomology

82. 2-enoyl-CoA hydratase (3-hydroxy-cis-dodec-5-enoyl-CoA), EC 1.1.1.n12, 4.2.1.119
   H2O + trans-2,cis-5-dodecadienoyl-CoA => (R)-3-hydroxy-cis-dodec-5-enoyl-CoA  (peroxisome)
   Genes: ODQ69616.1 or ODQ72291.1 or ODQ74051.1
   Note: Included by getModelFromHomology

83. 3-hydroxyacyl-CoA dehydrogenase (3-oxo-cis-dodec-5-enoyl-CoA), EC 1.1.1.n12, 4.2.1.119
   NAD + (R)-3-hydroxy-cis-dodec-5-enoyl-CoA => H+ + NADH + 3-oxo-cis-dodec-5-enoyl-CoA  (peroxisome)
   Genes: ODQ69616.1 or ODQ72291.1 or ODQ74051.1
   Note: Included by getModelFromHomology

84. 2-enoyl-CoA hydratase (3-hydroxy-cis-octadec-9-enoyl-CoA), EC 1.1.1.n12, 4.2.1.119
   H2O + trans-2,cis-9-octadecadienoyl-CoA => (R)-3-hydroxy-cis-octadec-9-enoyl-CoA  (peroxisome)
   Genes: ODQ69616.1 or ODQ72291.1 or ODQ74051.1
   Note: Included by getModelFromHomology

85. 3-hydroxyacyl-CoA dehydrogenase (3-oxo-cis-octadec-9-enoyl-CoA), EC 1.1.1.n12, 4.2.1.119
   NAD + (R)-3-hydroxy-cis-octadec-9-enoyl-CoA => H+ + NADH + 3-oxo-cis-octadec-9-enoyl-CoA  (peroxisome)
   Genes: ODQ69616.1 or ODQ72291.1 or ODQ74051.1
   Note: Included by getModelFromHomology

86. 2-enoyl-CoA hydratase (3-hydroxy-cis-hexadec-7-enoyl-CoA), EC 1.1.1.n12, 4.2.1.119
   H2O + trans-2,cis-7-hexadecadienoyl-CoA => (R)-3-hydroxy-cis-hexadec-7-enoyl-CoA  (peroxisome)
   Genes: ODQ69616.1 or ODQ72291.1 or ODQ74051.1
   Note: Included by getModelFromHomology

87. 3-hydroxyacyl-CoA dehydrogenase (3-oxo-cis-hexadec-7-enoyl-CoA), EC 1.1.1.n12, 4.2.1.119
   NAD + (R)-3-hydroxy-cis-hexadec-7-enoyl-CoA => H+ + NADH + 3-oxo-cis-hexadec-7-enoyl-CoA  (peroxisome)
   Genes: ODQ69616.1 or ODQ72291.1 or ODQ74051.1
   Note: Included by getModelFromHomology

88. 2-enoyl-CoA hydratase (3-hydroxy-cis-tetradec-5-enoyl-CoA), EC 1.1.1.n12, 4.2.1.119
   H2O + trans-2,cis-5-tetradecadienoyl-CoA => (R)-3-hydroxy-cis-tetradec-5-enoyl-CoA  (peroxisome)
   Genes: ODQ69616.1 or ODQ72291.1 or ODQ74051.1
   Note: Included by getModelFromHomology

89. 3-hydroxyacyl-CoA dehydrogenase (3-oxo-cis-tetradec-5-enoyl-CoA), EC 1.1.1.n12, 4.2.1.119
   NAD + (R)-3-hydroxy-cis-tetradec-5-enoyl-CoA => H+ + NADH + 3-oxo-cis-tetradec-5-enoyl-CoA  (peroxisome)
   Genes: ODQ69616.1 or ODQ72291.1 or ODQ74051.1
   Note: Included by getModelFromHomology

90. episteryl ester hydrolase (16:1), lipid particle, EC 3.1.1.13
   H2O + episteryl palmitoleate => H+ + palmitoleate + episterol  (lipid particle)
   Genes: ODQ74851.1
   Note: Included by getModelFromHomology

91. episteryl ester hydrolase (18:1), lipid particle, EC 3.1.1.13
   H2O + episteryl oleate => H+ + oleate + episterol  (lipid particle)
   Genes: ODQ74851.1
   Note: Included by getModelFromHomology

92. fatty-acid--CoA ligase (oleate), lipid particle
   coenzyme A + ATP + oleate <=> diphosphate + AMP + oleoyl-CoA  (lipid particle)
   Genes: RHTO_00058 or RHTO_04350

93. 1-acyl-sn-glycerol-3-phosphate acyltransferase (1-16:0, 2-18:1), lipid particle
   oleoyl-CoA + 1-acyl-sn-glycerol 3-phosphate (16:0) => coenzyme A + phosphatidate (1-16:0, 2-18:1)  (lipid particle)
   Genes: RHTO_05332 or RHTO_06718

94. 1-acyl-sn-glycerol-3-phosphate acyltransferase (1-18:0, 2-18:1), lipid particle
   oleoyl-CoA + 1-acyl-sn-glycerol 3-phosphate (18:0) => coenzyme A + phosphatidate (1-18:0, 2-18:1)  (lipid particle)
   Genes: RHTO_05332 or RHTO_06718

95. diacylglycerol acyltransferase (1-16:0, 2-18:1, 3-18:1), lipid particle
   oleoyl-CoA + diglyceride (1-16:0, 2-18:1) => coenzyme A + triglyceride (1-16:0, 2-18:1, 3-18:1)  (lipid particle)
   Genes: RHTO_01962

96. TAG lipase (1-16:0, 2-18:1, 3-18:1), lipid particle
   triglyceride (1-16:0, 2-18:1, 3-18:1) + H2O => H+ + oleate + diglyceride (1-16:0, 2-18:1)  (lipid particle)
   Genes: RHTO_00361

97. DAG lipase (1-16:0, 2-18:1), lipid particle
   diglyceride (1-16:0, 2-18:1) + H2O => H+ + oleate + 1-monoglyceride (16:0)  (lipid particle)
   Genes: RHTO_00361

98. MAG lipase (1-16:0:0), lipid particle
   H2O + 1-monoglyceride (16:0) => H+ + palmitate + glycerol  (lipid particle)
   Genes: RHTO_03511

99. fatty-acid--CoA ligase (palmitate), lipid particle
   coenzyme A + ATP + palmitate <=> diphosphate + AMP + palmitoyl-CoA  (lipid particle)
   Genes: RHTO_00058 or RHTO_04350

100. diacylglycerol acyltransferase (1-16:0, 2-18:1, 3-16:0), lipid particle
   palmitoyl-CoA + diglyceride (1-16:0, 2-18:1) => coenzyme A + triglyceride (1-16:0, 2-18:1, 3-16:0)  (lipid particle)
   Genes: RHTO_01962

101. TAG lipase (1-16:0, 2-18:1, 3-16:0), lipid particle
   triglyceride (1-16:0, 2-18:1, 3-16:0) + H2O => H+ + palmitate + diglyceride (1-16:0, 2-18:1)  (lipid particle)
   Genes: RHTO_00361

102. diacylglycerol acyltransferase (1-16:0, 2-18:1, 3-18:0), lipid particle
   stearoyl-CoA + diglyceride (1-16:0, 2-18:1) => coenzyme A + triglyceride (1-16:0, 2-18:1, 3-18:0)  (lipid particle)
   Genes: RHTO_01962

103. TAG lipase (1-16:0, 2-18:1, 3-18:0), lipid particle
   triglyceride (1-16:0, 2-18:1, 3-18:0) + H2O => H+ + stearate + diglyceride (1-16:0, 2-18:1)  (lipid particle)
   Genes: RHTO_00361

104. fatty-acid--CoA ligase (stearate), lipid particle
   coenzyme A + ATP + stearate <=> diphosphate + AMP + stearoyl-CoA  (lipid particle)
   Genes: RHTO_00058 or RHTO_04350

105. diacylglycerol acyltransferase (1-16:0, 2-18:2, 3-18:0), lipid particle
   diglyceride (1-16:0, 2-18:2) + stearoyl-CoA => triglyceride (1-16:0, 2-18:2, 3-18:0) + coenzyme A  (lipid particle)
   Genes: RHTO_01962

106. TAG lipase (1-16:0, 2-18:2, 3-18:0), lipid particle
   triglyceride (1-16:0, 2-18:2, 3-18:0) + H2O => diglyceride (1-16:0, 2-18:2) + H+ + stearate  (lipid particle)
   Genes: RHTO_00361

107. DAG lipase (1-16:0, 2-18:2), lipid particle
   diglyceride (1-16:0, 2-18:2) + H2O => linoleate + H+ + 1-monoglyceride (16:0)  (lipid particle)
   Genes: RHTO_00361

108. fatty-acid--CoA ligase (linoleate), lipid particle
   linoleate + coenzyme A + ATP <=> linoleoyl-CoA + diphosphate + AMP  (lipid particle)
   Genes: RHTO_00058 or RHTO_04350

109. 1-acyl-sn-glycerol-3-phosphate acyltransferase (1-16:0, 2-18:2), lipid particle
   linoleoyl-CoA + 1-acyl-sn-glycerol 3-phosphate (16:0) => phosphatidate (1-16:0, 2-18:2) + coenzyme A  (lipid particle)
   Genes: RHTO_05332 or RHTO_06718

110. 1-acyl-sn-glycerol-3-phosphate acyltransferase (1-18:0, 2-18:2), lipid particle
   linoleoyl-CoA + 1-acyl-sn-glycerol 3-phosphate (18:0) => phosphatidate (1-18:0, 2-18:2) + coenzyme A  (lipid particle)
   Genes: RHTO_05332 or RHTO_06718

111. lysoPE (1-16:0) linoleoyl-CoA acyltransferase, lipid particle
   linoleoyl-CoA + 1-acylglycerophosphoethanolamine (16:0) => phosphatidylethanolamine (1-16:0, 2-18:2) + coenzyme A  (lipid particle)
   Genes: RHTO_07037

112. PE phospholipase A2 (1-16:0, 2-18:2), lipid particle
   phosphatidylethanolamine (1-16:0, 2-18:2) + H2O => linoleate + H+ + 1-acylglycerophosphoethanolamine (16:0)  (lipid particle)
   Genes: RHTO_07034

113. lysoPE (1-16:0) oleoyl-CoA acyltransferase, lipid particle
   oleoyl-CoA + 1-acylglycerophosphoethanolamine (16:0) => coenzyme A + phosphatidylethanolamine (1-16:0, 2-18:1)  (lipid particle)
   Genes: RHTO_07037

114. PE phospholipase A2 (1-16:0, 2-18:1), lipid particle
   H2O + phosphatidylethanolamine (1-16:0, 2-18:1) => H+ + oleate + 1-acylglycerophosphoethanolamine (16:0)  (lipid particle)
   Genes: RHTO_07034

115. lysoPE (1-16:0) linolenoyl-CoA acyltransferase, lipid particle
   linolenoyl-CoA + 1-acylglycerophosphoethanolamine (16:0) => phosphatidylethanolamine (1-16:0, 2-18:3) + coenzyme A  (lipid particle)
   Genes: RHTO_07037

116. PE phospholipase A2 (1-16:0, 2-18:3), lipid particle
   phosphatidylethanolamine (1-16:0, 2-18:3) + H2O => linolenate + H+ + 1-acylglycerophosphoethanolamine (16:0)  (lipid particle)
   Genes: RHTO_07034

117. fatty-acid--CoA ligase (linolenate), lipid particle
   linolenate + coenzyme A + ATP <=> linolenoyl-CoA + diphosphate + AMP  (lipid particle)
   Genes: RHTO_00058 or RHTO_04350

118. 1-acyl-sn-glycerol-3-phosphate acyltransferase (1-16:0, 2-18:3), lipid particle
   linolenoyl-CoA + 1-acyl-sn-glycerol 3-phosphate (16:0) => phosphatidate (1-16:0, 2-18:3) + coenzyme A  (lipid particle)
   Genes: RHTO_05332 or RHTO_06718

119. 1-acyl-sn-glycerol-3-phosphate acyltransferase (1-18:0, 2-18:3), lipid particle
   linolenoyl-CoA + 1-acyl-sn-glycerol 3-phosphate (18:0) => phosphatidate (1-18:0, 2-18:3) + coenzyme A  (lipid particle)
   Genes: RHTO_05332 or RHTO_06718

120. lysoPE (1-18:0) linolenoyl-CoA acyltransferase, lipid particle
   linolenoyl-CoA + 1-acylglycerophosphoethanolamine (18:0) => phosphatidylethanolamine (1-18:0, 2-18:3) + coenzyme A  (lipid particle)
   Genes: RHTO_07037

121. PE phospholipase A2 (1-18:0, 2-18:3), lipid particle
   phosphatidylethanolamine (1-18:0, 2-18:3) + H2O => linolenate + H+ + 1-acylglycerophosphoethanolamine (18:0)  (lipid particle)
   Genes: RHTO_07034

122. lysoPE (1-18:0) oleoyl-CoA acyltransferase, lipid particle
   oleoyl-CoA + 1-acylglycerophosphoethanolamine (18:0) => coenzyme A + phosphatidylethanolamine (1-18:0, 2-18:1)  (lipid particle)
   Genes: RHTO_07037

123. PE phospholipase A2 (1-18:0, 2-18:1), lipid particle
   H2O + phosphatidylethanolamine (1-18:0, 2-18:1) => H+ + oleate + 1-acylglycerophosphoethanolamine (18:0)  (lipid particle)
   Genes: RHTO_07034

124. lysoPE (1-18:0) linoleoyl-CoA acyltransferase, lipid particle
   linoleoyl-CoA + 1-acylglycerophosphoethanolamine (18:0) => phosphatidylethanolamine (1-18:0, 2-18:2) + coenzyme A  (lipid particle)
   Genes: RHTO_07037

125. PE phospholipase A2 (1-18:0, 2-18:2), lipid particle
   phosphatidylethanolamine (1-18:0, 2-18:2) + H2O => linoleate + H+ + 1-acylglycerophosphoethanolamine (18:0)  (lipid particle)
   Genes: RHTO_07034

126. lysoPE (1-18:0) palmitoleoyl-CoA acyltransferase, lipid particle
   1-acylglycerophosphoethanolamine (18:0) + palmitoleoyl-CoA => coenzyme A + phosphatidylethanolamine (1-18:0, 2-16:1)  (lipid particle)
   Genes: RHTO_07037

127. PE phospholipase A2 (1-18:0, 2-16:1), lipid particle
   H2O + phosphatidylethanolamine (1-18:0, 2-16:1) => H+ + palmitoleate + 1-acylglycerophosphoethanolamine (18:0)  (lipid particle)
   Genes: RHTO_07034

128. lysoPE (1-16:0) palmitoleoyl-CoA acyltransferase, lipid particle
   1-acylglycerophosphoethanolamine (16:0) + palmitoleoyl-CoA => coenzyme A + phosphatidylethanolamine (1-16:0, 2-16:1)  (lipid particle)
   Genes: RHTO_07037

129. PE phospholipase A2 (1-16:0, 2-16:1), lipid particle
   H2O + phosphatidylethanolamine (1-16:0, 2-16:1) => H+ + palmitoleate + 1-acylglycerophosphoethanolamine (16:0)  (lipid particle)
   Genes: RHTO_07034

130. diacylglycerol acyltransferase (1-16:0, 2-18:2, 3-16:0), lipid particle
   diglyceride (1-16:0, 2-18:2) + palmitoyl-CoA => triglyceride (1-16:0, 2-18:2, 3-16:0) + coenzyme A  (lipid particle)
   Genes: RHTO_01962

131. TAG lipase (1-16:0, 2-18:2, 3-16:0), lipid particle
   triglyceride (1-16:0, 2-18:2, 3-16:0) + H2O => diglyceride (1-16:0, 2-18:2) + H+ + palmitate  (lipid particle)
   Genes: RHTO_00361

132. diacylglycerol acyltransferase (1-16:0, 2-18:2, 3-18:1), lipid particle
   diglyceride (1-16:0, 2-18:2) + oleoyl-CoA => triglyceride (1-16:0, 2-18:2, 3-18:1) + coenzyme A  (lipid particle)
   Genes: RHTO_01962

133. TAG lipase (1-16:0, 2-18:2, 3-18:1), lipid particle
   triglyceride (1-16:0, 2-18:2, 3-18:1) + H2O => diglyceride (1-16:0, 2-18:2) + H+ + oleate  (lipid particle)
   Genes: RHTO_00361

134. diacylglycerol acyltransferase (1-16:0, 2-18:2, 3-16:1), lipid particle
   diglyceride (1-16:0, 2-18:2) + palmitoleoyl-CoA => coenzyme A + triglyceride (1-16:0, 2-18:2, 3-16:1)  (lipid particle)
   Genes: RHTO_01962

135. TAG lipase (1-16:0, 2-18:2, 3-16:1), lipid particle
   H2O + triglyceride (1-16:0, 2-18:2, 3-16:1) => diglyceride (1-16:0, 2-18:2) + H+ + palmitoleate  (lipid particle)
   Genes: RHTO_00361

136. diacylglycerol acyltransferase (1-16:0, 2-18:3, 3-18:0), lipid particle
   diglyceride (1-16:0, 2-18:3) + stearoyl-CoA => triglyceride (1-16:0, 2-18:3, 3-18:0) + coenzyme A  (lipid particle)
   Genes: RHTO_01962

137. TAG lipase (1-16:0, 2-18:3, 3-18:0), lipid particle
   triglyceride (1-16:0, 2-18:3, 3-18:0) + H2O => diglyceride (1-16:0, 2-18:3) + H+ + stearate  (lipid particle)
   Genes: RHTO_00361

138. DAG lipase (1-16:0, 2-18:3), lipid particle
   diglyceride (1-16:0, 2-18:3) + H2O => linolenate + H+ + 1-monoglyceride (16:0)  (lipid particle)
   Genes: RHTO_00361

139. diacylglycerol acyltransferase (1-16:0, 2-18:3, 3-16:0), lipid particle
   diglyceride (1-16:0, 2-18:3) + palmitoyl-CoA => triglyceride (1-16:0, 2-18:3, 3-16:0) + coenzyme A  (lipid particle)
   Genes: RHTO_01962

140. TAG lipase (1-16:0, 2-18:3, 3-16:0), lipid particle
   triglyceride (1-16:0, 2-18:3, 3-16:0) + H2O => diglyceride (1-16:0, 2-18:3) + H+ + palmitate  (lipid particle)
   Genes: RHTO_00361

141. diacylglycerol acyltransferase (1-16:0, 2-18:3, 3-18:1), lipid particle
   diglyceride (1-16:0, 2-18:3) + oleoyl-CoA => triglyceride (1-16:0, 2-18:3, 3-18:1) + coenzyme A  (lipid particle)
   Genes: RHTO_01962

142. TAG lipase (1-16:0, 2-18:3, 3-18:1), lipid particle
   triglyceride (1-16:0, 2-18:3, 3-18:1) + H2O => diglyceride (1-16:0, 2-18:3) + H+ + oleate  (lipid particle)
   Genes: RHTO_00361

143. diacylglycerol acyltransferase (1-16:0, 2-18:3, 3-16:1), lipid particle
   diglyceride (1-16:0, 2-18:3) + palmitoleoyl-CoA => coenzyme A + triglyceride (1-16:0, 2-18:3, 3-16:1)  (lipid particle)
   Genes: RHTO_01962

144. TAG lipase (1-16:0, 2-18:3, 3-16:1), lipid particle
   H2O + triglyceride (1-16:0, 2-18:3, 3-16:1) => diglyceride (1-16:0, 2-18:3) + H+ + palmitoleate  (lipid particle)
   Genes: RHTO_00361